PC (cumbof/muODE): lipid IVA biosynthesis (generic)
Organism: an organism or community that the file does not name
6 reactions and 6 genes.

1. (R)-3-Hydroxytetradecanoly-[acyl-carrier-protein]:UDP-N-acetyl-glucosamine 3-O-(3-hydroxytetradecanoyl)transferase (rxn06729_c0), EC 2.3.1.129
   UDP-N-acetylglucosamine + HMA -> UDP-3-O-(beta-hydroxymyristoyl)-N-acetylglucosamine + ACP  (cytosol)
   Genes: CP102288_1_1541

2. UDP-3-O-[(3R)-3-hydroxymyristoyl]-N-acetylglucosamine amidohydrolase (rxn03146_c0), EC 3.5.1.108
   H2O + UDP-3-O-(beta-hydroxymyristoyl)-N-acetylglucosamine <-> Acetate + UDP-3-O-(beta-hydroxymyristoyl)-D-glucosamine  (cytosol)
   Genes: CP102288_1_1540

3. (3R)-3-hydroxymyristoyl-[acyl-carrier protein]:UDP-3-O-[(3R)-3-hydroxymyristoyl]-alpha-D-glucosamine N-acetyltransferase (rxn06723_c0), EC 2.3.1.191
   UDP-3-O-(beta-hydroxymyristoyl)-D-glucosamine + HMA -> H+ + UDP-2,3-bis(3-hydroxytetradecanoyl)glucosamine + ACP  (cytosol)
   Genes: CP102288_1_1539

4. UDP-2,3-bis[(3R)-3-hydroxymyristoyl]-alpha-D-glucosamine 2,3-bis[(3R)-3-hydroxymyristoyl]-beta-D-glucosaminyl 1-phosphate phosphohydrolase (rxn03130_c0), EC 3.6.1.54
   H2O + UDP-2,3-bis(3-hydroxytetradecanoyl)glucosamine -> 2 H+ + UMP + Lipid X  (cytosol)
   Genes: CP102288_1_2647

5. UDP-2,3-bis(3-hydroxytetradecanoyl)glucosamine:2,3-bis-(3-hydroxytetradecanoyl)-alpha-D-glucosaminyl-1-phosphate 2,3-bis(3-hydroxytetradecanoyl)-glucosaminyltransferase (rxn03159_c0), EC 2.4.1.182
   UDP-2,3-bis(3-hydroxytetradecanoyl)glucosamine + Lipid X <-> UDP + Lipid A disaccharide  (cytosol)
   Genes: CP102288_1_1615

6. ATP:2,3,2',3'-tetrakis(3-hydroxytetradecanoyl)-D-glucosaminyl-beta-D-1,6-glucosaminyl-alpha-phosphate 4-O'-phosphotransferase (rxn03181_c0), EC 2.7.1.130
   ATP + Lipid A disaccharide -> H+ + ADP + Lipid IV(A)  (cytosol)
   Genes: CP102288_1_328